Model Exported from COBRA Toolbox (hongzhonglu/yeast_GEM_multi_omics_analysis): Transport [c, e]
Organism: Saccharomyces cerevisiae S288C
198 reactions and 90 genes.

1. ATPase, cytosolic (r_0227)
   ATP + H2O => ADP + H+ + phosphate  (cytoplasm)
   Genes: (PMP1 [YCR024C-A] and PMP2 [YEL017C-A] and PMA1 [YGL008C]) or (PMP1 [YCR024C-A] and PMP2 [YEL017C-A] and PMA2 [YPL036W]) or YND1 [YER005W]

2. (R,R)-butanediol transport (r_1097)
   (R,R)-2,3-butanediol (s_0035) <=> (R,R)-2,3-butanediol (s_0036)  (cytoplasm)

3. 2-methylbutyl transport (r_1098)
   2-methylbutyl acetate (s_0172) => 2-methylbutyl acetate (s_0173)  (cytoplasm)

4. 4-aminobutyrate transport (r_1101)
   gamma-aminobutyrate (s_0736) + H+ (s_0796) => gamma-aminobutyrate (s_0734) + H+ (s_0794)  (cytoplasm)
   Genes: UGA4 [YDL210W] or PUT4 [YOR348C]

5. 5-formyltetrahydrofolic acid transport (r_1103)
   5-formyltetrahydrofolic acid (s_0320) <=> 5-formyltetrahydrofolic acid (s_0319)  (cytoplasm)

6. acetic ester transport (r_1107)
   ethyl acetate (s_0685) => ethyl acetate (s_0686)  (cytoplasm)

7. ammonia transport (r_1115)
   ammonium (s_0420) <=> ammonium (s_0419)  (cytoplasm)
   Genes: ATO3 [YDR384C] or MEP1 [YGR121C] or MEP2 [YNL142W] or MEP3 [YPR138C]

8. D-fructose transport (r_1134)
   D-fructose (s_0554) => D-fructose (s_0553)  (cytoplasm)
   Genes: HXT15 [YDL245C] or HXT7 [YDR342C] or HXT6 [YDR343C] or HXT3 [YDR345C] or HXT13 [YEL069C] or HXT10 [YFL011W] or HXT4 [YHR092C] or HXT1 [YHR094C] or HXT5 [YHR096C] or HXT8 [YJL214W] or HXT9 [YJL219W] or HXT16 [YJR158W] or HXT2 [YMR011W] or HXT17 [YNR072W] or HXT11 [YOL156W]
   Note: equation curated (Issue #332)

9. D-mannose transport (r_1139)
   D-mannose (s_0572) + H+ (s_0796) => D-mannose (s_0571) + H+ (s_0794)  (cytoplasm)
   Genes: HXT15 [YDL245C] or HXT7 [YDR342C] or HXT1 [YHR094C] or HXT6 [YDR343C] or HXT3 [YDR345C] or HXT13 [YEL069C] or HXT10 [YFL011W] or HXT5 [YHR096C] or HXT8 [YJL214W] or HXT9 [YJL219W] or HXT16 [YJR158W] or HXT17 [YNR072W] or HXT11 [YOL156W]

10. ethanolamine transport (r_1149)
   ethanolamine (s_0684) <=> ethanolamine (s_0683)  (cytoplasm)
   Genes: HNM1 [YGL077C]

11. folic acid transport (r_1164)
   folate (s_0720) <=> folate (s_0719)  (cytoplasm)

12. glucose transport (r_1166)
   D-glucose (s_0565) => D-glucose (s_0563)  (cytoplasm)
   Genes: HXT15 [YDL245C] or MPH2 [YDL247W] or HXT7 [YDR342C] or HXT6 [YDR343C] or HXT3 [YDR345C] or STL1 [YDR536W] or HXT13 [YEL069C] or HXT10 [YFL011W] or HXT4 [YHR092C] or HXT1 [YHR094C] or HXT5 [YHR096C] or HXT8 [YJL214W] or HXT9 [YJL219W] or HXT16 [YJR158W] or MPH3 [YJR160C] or GAL2 [YLR081W] or HXT2 [YMR011W] or HXT17 [YNR072W] or HXT11 [YOL156W] or CIN10 [YDR387C]

13. glycerol transport (r_1171)
   glycerol (s_0766) + H+ (s_0796) => glycerol (s_0765) + H+ (s_0794)  (cytoplasm)
   Genes: STL1 [YDR536W] or GUP1 [YGL084C] or GUP2 [YPL189W]

14. glycine transport (r_1173)
   H+ (s_0796) + L-glycine (s_1004) <=> H+ (s_0794) + L-glycine (s_1003)  (cytoplasm)
   Genes: AGP1 [YCL025C] or GAP1 [YKR039W] or TAT2 [YOL020W] or PUT4 [YOR348C] or DIP5 [YPL265W]

15. inositol transport (r_1177)
   H+ (s_0796) + myo-inositol (s_1154) => H+ (s_0794) + myo-inositol (s_1153)  (cytoplasm)
   Genes: ITR1 [YDR497C] or ITR2 [YOL103W]

16. iron (II) transport (r_1178)
   iron(2+) (s_0925) => iron(2+) (s_0924)  (cytoplasm)
   Genes: FET4 [YMR319C] or FET3 [YMR058W]

17. isoamyl acetate transport (r_1180)
   isoamyl acetate (s_0927) => isoamyl acetate (s_0928)  (cytoplasm)

18. isobutyl acetate transport (r_1181)
   isobutyl acetate (s_0935) => isobutyl acetate (s_0936)  (cytoplasm)

19. L-alanine transport (r_1183)
   H+ (s_0796) + L-alanine (s_0956) <=> H+ (s_0794) + L-alanine (s_0955)  (cytoplasm)
   Genes: AGP1 [YCL025C] or GAP1 [YKR039W] or PUT4 [YOR348C] or DIP5 [YPL265W]

20. L-arganine transport (r_1184)
   H+ (s_0796) + L-arginine (s_0966) <=> H+ (s_0794) + L-arginine (s_0965)  (cytoplasm)
   Genes: CAN1 [YEL063C] or GAP1 [YKR039W] or ALP1 [YNL270C]

21. L-asparagine transport (r_1186)
   H+ (s_0796) + L-asparagine (s_0970) <=> H+ (s_0794) + L-asparagine (s_0969)  (cytoplasm)
   Genes: AGP1 [YCL025C] or GNP1 [YDR508C] or GAP1 [YKR039W] or DIP5 [YPL265W]

22. L-aspartate transport (r_1190)
   H+ (s_0796) + L-aspartate (s_0974) <=> H+ (s_0794) + L-aspartate (s_0973)  (cytoplasm)
   Genes: AGP3 [YFL055W] or GAP1 [YKR039W] or DIP5 [YPL265W]

23. L-carnitine transport (r_1191)
   (R)-carnitine (s_0022) <=> (R)-carnitine (s_0021)  (cytoplasm)
   Genes: AGP2 [YBR132C]

24. L-cystine transport (r_1192)
   H+ (s_0796) + L-cysteine (s_0982) <=> H+ (s_0794) + L-cysteine (s_0981)  (cytoplasm)
   Genes: BAP2 [YBR068C] or TAT1 [YBR069C] or AGP1 [YCL025C] or BAP3 [YDR046C] or GNP1 [YDR508C] or GAP1 [YKR039W] or TAT2 [YOL020W]

25. L-glutamate transport (r_1196)
   H+ (s_0796) + L-glutamate (s_0992) <=> H+ (s_0794) + L-glutamate (s_0991)  (cytoplasm)
   Genes: AGP1 [YCL025C] or AGP3 [YFL055W] or GAP1 [YKR039W] or DIP5 [YPL265W]

26. L-glutamine transport (r_1199)
   H+ (s_0796) + L-glutamine (s_1000) <=> H+ (s_0794) + L-glutamine (s_0999)  (cytoplasm)
   Genes: AGP1 [YCL025C] or GNP1 [YDR508C] or GAP1 [YKR039W] or DIP5 [YPL265W]

27. L-isoleucine transport (r_1205)
   H+ (s_0796) + L-isoleucine (s_1017) <=> H+ (s_0794) + L-isoleucine (s_1016)  (cytoplasm)
   Genes: BAP2 [YBR068C] or TAT1 [YBR069C] or AGP1 [YCL025C] or BAP3 [YDR046C] or GAP1 [YKR039W]

28. L-leucine transport (r_1211)
   H+ (s_0796) + L-leucine (s_1022) <=> H+ (s_0794) + L-leucine (s_1021)  (cytoplasm)
   Genes: BAP2 [YBR068C] or TAT1 [YBR069C] or AGP1 [YCL025C] or BAP3 [YDR046C] or GNP1 [YDR508C] or GAP1 [YKR039W]

29. L-lysine transport (r_1213)
   H+ (s_0796) + L-lysine (s_1026) <=> H+ (s_0794) + L-lysine (s_1025)  (cytoplasm)
   Genes: GAP1 [YKR039W] or LYP1 [YNL268W]

30. L-methionine transport (r_1214)
   H+ (s_0796) + L-methionine (s_1030) <=> H+ (s_0794) + L-methionine (s_1029)  (cytoplasm)
   Genes: BAP2 [YBR068C] or AGP1 [YCL025C] or BAP3 [YDR046C] or GNP1 [YDR508C] or MUP1 [YGR055W] or MUP3 [YHL036W] or GAP1 [YKR039W]

31. L-phenylalanine transport (r_1215)
   H+ (s_0796) + L-phenylalanine (s_1033) <=> H+ (s_0794) + L-phenylalanine (s_1032)  (cytoplasm)
   Genes: BAP2 [YBR068C] or AGP1 [YCL025C] or BAP3 [YDR046C] or GAP1 [YKR039W] or TAT2 [YOL020W]

32. L-proline transport (r_1216)
   H+ (s_0796) + L-proline (s_1036) <=> H+ (s_0794) + L-proline (s_1035)  (cytoplasm)
   Genes: GAP1 [YKR039W] or PUT4 [YOR348C]

33. L-serine transport (r_1217)
   H+ (s_0796) + L-serine (s_1041) <=> H+ (s_0794) + L-serine (s_1039)  (cytoplasm)
   Genes: AGP1 [YCL025C] or GNP1 [YDR508C] or AGP3 [YFL055W] or GAP1 [YKR039W] or DIP5 [YPL265W] or TMS1 [YDR105C]

34. L-threonine transport (r_1218)
   H+ (s_0796) + L-threonine (s_1046) <=> H+ (s_0794) + L-threonine (s_1045)  (cytoplasm)
   Genes: AGP1 [YCL025C] or GNP1 [YDR508C] or GAP1 [YKR039W]

35. L-tryptophan transport (r_1219)
   H+ (s_0796) + L-tryptophan (s_1049) <=> H+ (s_0794) + L-tryptophan (s_1048)  (cytoplasm)
   Genes: BAP2 [YBR068C] or TAT1 [YBR069C] or BAP3 [YDR046C] or GAP1 [YKR039W] or TAT2 [YOL020W]

36. L-tyrosine transport (r_1223)
   H+ (s_0796) + L-tyrosine (s_1052) <=> H+ (s_0794) + L-tyrosine (s_1051)  (cytoplasm)
   Genes: BAP2 [YBR068C] or TAT1 [YBR069C] or AGP1 [YCL025C] or BAP3 [YDR046C] or GAP1 [YKR039W] or TAT2 [YOL020W]

37. L-valine transport (r_1224)
   H+ (s_0796) + L-valine (s_1057) <=> H+ (s_0794) + L-valine (s_1056)  (cytoplasm)
   Genes: BAP2 [YBR068C] or TAT1 [YBR069C] or AGP1 [YCL025C] or BAP3 [YDR046C] or GAP1 [YKR039W]

38. maltose transport (r_1227)
   H+ (s_0796) + maltose (s_1106) => H+ (s_0794) + maltose (s_1105)  (cytoplasm)
   Genes: MAL31 [YBR298C] or MPH2 [YDL247W] or MAL11 [YGR289C] or MPH3 [YJR160C]

39. nicotinate transport (r_1235)
   nicotinate (s_1220) <=> nicotinate (s_1219)  (cytoplasm)
   Genes: TNA1 [YGR260W]

40. phenethyl acetate transport (r_1243)
   phenethyl acetate (s_1316) => phenethyl acetate (s_1317)  (cytoplasm)

41. phosphate transport (r_1244)
   H+ (s_0796) + phosphate (s_1324) <=> H+ (s_0794) + phosphate (s_1322)  (cytoplasm)
   Genes: PHO89 [YBR296C] or PHO87 [YCR037C] or PHO90 [YJL198W] or PHO84 [YML123C] or PHO91 [YNR013C]

42. potassium transport (r_1249)
   H+ (s_0796) + potassium (s_1374) <=> H+ (s_0794) + potassium (s_1373)  (cytoplasm)
   Genes: NHX1 [YDR456W] or TRK1 [YJL129C]

43. putrescine transport (r_1251)
   H+ (s_0794) + putrescine (s_1390) <=> H+ (s_0796) + putrescine (s_1389)  (cytoplasm)
   Genes: TPO1 [YLL028W] or TPO4 [YOR273C]

44. S-adenosyl-L-methionine transport (r_1255)
   H+ (s_0796) + S-adenosyl-L-methionine (s_1418) => H+ (s_0794) + S-adenosyl-L-methionine (s_1416)  (cytoplasm)
   Genes: SAM3 [YPL274W]

45. sodium proton antiporter (r_1258)
   H+ (s_0796) + sodium (s_1437) <=> H+ (s_0794) + sodium (s_1438)  (cytoplasm)
   Genes: NHX1 [YDR456W] or NHA1 [YLR138W]

46. spermidine transport (r_1260)
   H+ (s_0794) + spermidine (s_1440) <=> H+ (s_0796) + spermidine (s_1439)  (cytoplasm)
   Genes: AGP2 [YBR132C] or DUR3 [YHL016C] or GAP1 [YKR039W] or TPO1 [YLL028W] or TPO4 [YOR273C] or SAM3 [YPL274W]

47. spermine transport (r_1262)
   H+ (s_0794) + spermine (s_1443) <=> H+ (s_0796) + spermine (s_1442)  (cytoplasm)
   Genes: TPO2 [YGR138C] or TPO1 [YLL028W] or TPO4 [YOR273C] or TPO3 [YPR156C]

48. sulfate uniport (r_1266)
   sulphate (s_1468) => sulphate (s_1467)  (cytoplasm)
   Genes: SUL1 [YBR294W] or SUL2 [YLR092W]

49. taurine transport (r_1268)
   taurine (s_1471) <=> taurine (s_1472)  (cytoplasm)

50. uracil transport (r_1272)
   H+ (s_0796) + uracil (s_1551) => H+ (s_0794) + uracil (s_1550)  (cytoplasm)
   Genes: FUR4 [YBR021W]

51. uridine transport (r_1274)
   H+ (s_0796) + uridine (s_1557) => H+ (s_0794) + uridine (s_1556)  (cytoplasm)
   Genes: FUI1 [YBL042C]

52. water diffusion (r_1277)
   H2O (s_0805) <=> H2O (s_0803)  (cytoplasm)
   Genes: AQY2 [YLL052C] or AQY1 [YPR192W]

53. 2-isopropylmalate transport (r_1573)
   2-isopropylmalate (s_0162) <=> 2-isopropylmalate (s_0163)  (cytoplasm)

54. 2-methyl-1-butanol transport (r_1575)
   2-methylbutanol (s_0169) <=> 2-methylbutanol (s_0170)  (cytoplasm)

55. 2-methylbutanal transport (r_1578)
   2-methylbutanal (s_0166) <=> 2-methylbutanal (s_0167)  (cytoplasm)

56. 2-methylpropanal transport (r_1582)
   isobutyraldehyde (s_0937) <=> isobutyraldehyde (s_0938)  (cytoplasm)

57. 2-phenylethanol transport (r_1590)
   2-phenylethanol (s_0186) <=> 2-phenylethanol (s_0185)  (cytoplasm)

58. 3-methyl-oxopentanoate trasport (r_1597)
   (S)-3-methyl-2-oxopentanoate (s_0058) <=> (S)-3-methyl-2-oxopentanoate (s_0056)  (cytoplasm)

59. 3-methylbutanal transport (r_1599)
   3-methylbutanal (s_0234) <=> 3-methylbutanal (s_0235)  (cytoplasm)
   Note: MetaNetX ID curated (PR #220)

60. 4-aminobenzoate transport (r_1605)
   4-aminobenzoate (s_0271) <=> 4-aminobenzoate (s_0272)  (cytoplasm)

61. 7,8-diaminononanoate transport (r_1628)
   7,8-diaminononanoate (s_0342) <=> 7,8-diaminononanoate (s_0341)  (cytoplasm)

62. acetaldehyde transport (r_1633)
   acetaldehyde (s_0360) <=> acetaldehyde (s_0359)  (cytoplasm)

63. citrate transport (r_1686)
   citrate (s_0523) <=> citrate (s_0522)  (cytoplasm)

64. CO2 transport (r_1697)
   CO2 (s_0456) <=> CO2 (s_0458)  (cytoplasm)

65. D-glucosamine 6-phosphate uniport (r_1713)
   alpha-D-glucosamine 6-phosphate (s_0413) <=> alpha-D-glucosamine 6-phosphate (s_0412)  (cytoplasm)

66. deoxyadenosine transport (r_1728)
   2'-deoxyadenosine (s_0133) => 2'-deoxyadenosine (s_0132)  (cytoplasm)

67. deoxycytidine transport (r_1731)
   deoxycytidine (s_0611) => deoxycytidine (s_0610)  (cytoplasm)

68. deoxyguanosine transport (r_1732)
   2'-deoxyguanosine (s_0135) => 2'-deoxyguanosine (s_0134)  (cytoplasm)

69. deoxyinosine transport (r_1733)
   2'-deoxyinosine (s_0137) => 2'-deoxyinosine (s_0136)  (cytoplasm)

70. deoxyuridine transport (r_1735)
   2'-deoxyuridine (s_0139) => 2'-deoxyuridine (s_0138)  (cytoplasm)
   Genes: FUI1 [YBL042C]

71. dTTP uniport (r_1750)
   dTTP (s_0651) <=> dTTP (s_0650)  (cytoplasm)

72. ethanol transport (r_1762)
   ethanol (s_0680) <=> ethanol (s_0681)  (cytoplasm)

73. myristate (n-C14:0) transport (r_1777)
   myristate (s_1163) <=> myristate (s_1161)  (cytoplasm)

74. formate transport (r_1796)
   fumarate (s_0726) <=> fumarate (s_0725)  (cytoplasm)

75. glycoaldehyde transport (r_1813)
   glycolaldehyde (s_0776) <=> glycolaldehyde (s_0775)  (cytoplasm)

76. guanosine transport (r_1823)
   guanosine (s_0791) => guanosine (s_0790)  (cytoplasm)

77. H+ diffusion (r_1824)
   H+ (s_0796) => H+ (s_0794)  (cytoplasm)

78. hypoxanthine transport (r_1842)
   hypoxanthine (s_0844) <=> hypoxanthine (s_0843)  (cytoplasm)

79. indole-3-acetaldehyde transport (r_1845)
   indol-3-ylacetaldehyde (s_0850) <=> indol-3-ylacetaldehyde (s_0851)  (cytoplasm)

80. inosine transport (r_1848)
   inosine (s_0857) => inosine (s_0856)  (cytoplasm)

81. isoamyl alcohol transport (r_1863)
   isoamylol (s_0929) <=> isoamylol (s_0930)  (cytoplasm)

82. isobutyl alcohol transport (r_1868)
   isobutanol (s_0932) <=> isobutanol (s_0933)  (cytoplasm)

83. L-arabinitol transport (r_1876)
   L-arabinitol (s_0962) <=> L-arabinitol (s_0961)  (cytoplasm)

84. L-homoserine transport (r_1895)
   L-homoserine (s_1015) <=> L-homoserine (s_1014)  (cytoplasm)

85. L-malate transport (r_1901)
   (S)-malate (s_0067) <=> (S)-malate (s_0066)  (cytoplasm)

86. alpha-ketoglutarate/malate transporter (r_1652)
   (S)-malate (s_0067) + 2-oxoglutarate (s_0180) <=> (S)-malate (s_0066) + 2-oxoglutarate (s_0181)  (cytoplasm)

87. 2-oxoglutarate transport (r_1588)
   2-oxoglutarate (s_0181) <=> 2-oxoglutarate (s_0180)  (cytoplasm)

88. L-sorbose transport (r_1910)
   L-sorbose (s_1044) <=> L-sorbose (s_1043)  (cytoplasm)
   Genes: HXT15 [YDL245C] or HXT7 [YDR342C] or HXT6 [YDR343C] or HXT3 [YDR345C] or HXT13 [YEL069C] or HXT10 [YFL011W] or HXT4 [YHR092C] or HXT5 [YHR096C] or HXT8 [YJL214W] or HXT9 [YJL219W] or HXT16 [YJR158W] or HXT17 [YNR072W] or HXT11 [YOL156W]

89. NMN transport (r_1972)
   NMN (s_1225) => NMN (s_1224)  (cytoplasm)

90. O2 transport (r_1979)
   oxygen (s_1277) <=> oxygen (s_1275)  (cytoplasm)

91. oxaloacetate transport (r_1988)
   oxaloacetate (s_1271) <=> oxaloacetate (s_1272)  (cytoplasm)

92. PAP uniport (r_1998)
   adenosine 3',5'-bismonophosphate (s_0391) <=> adenosine 3',5'-bismonophosphate (s_0390)  (cytoplasm)

93. phenylacetaldehyde transport (r_2002)
   phenylacetaldehyde (s_1318) <=> phenylacetaldehyde (s_1319)  (cytoplasm)

94. succinate transport (r_2057)
   succinate (s_1459) <=> succinate (s_1458)  (cytoplasm)

95. thymidine transport (r_2075)
   thymidine (s_1494) <=> thymidine (s_1493)  (cytoplasm)

96. trehalose transporter (r_2079)
   H+ (s_0794) + trehalose (s_1520) <=> H+ (s_0796) + trehalose (s_1521)  (cytoplasm)
   Genes: MAL11 [YGR289C]

97. tryptophol transport (r_2084)
   tryptophol (s_1529) <=> tryptophol (s_1530)  (cytoplasm)

98. xanthine transport (r_2101)
   9H-xanthine (s_0358) <=> 9H-xanthine (s_0357)  (cytoplasm)

99. xanthosine transport (r_2103)
   xanthosine (s_1564) => xanthosine (s_1563)  (cytoplasm)

100. 14-demethyllanosterol transport (r_2136)
   14-demethyllanosterol (s_2766) <=> 14-demethyllanosterol (s_0122)  (cytoplasm)

101. ergosta-5,7,22,24(28)-tetraen-3beta-ol transport (r_2139)
   ergosta-5,7,22,24(28)-tetraen-3beta-ol (s_2768) <=> ergosta-5,7,22,24(28)-tetraen-3beta-ol (s_0662)  (cytoplasm)

102. octanoate (n-C8:0) transport (r_2184)
   octanoate (s_1250) <=> octanoate (s_1248)  (cytoplasm)

103. decanoate (n-C10:0) transport (r_2185)
   decanoate (s_0597) <=> decanoate (s_0595)  (cytoplasm)

104. P-type cation-transporting ATPase (EC 3.6.3.3) (Cadmium resistance protein 2) (Cadmium-translocating P-type ATPase) (Cd(2+)-exporting ATPase) (r_4172)
   ATP + H2O + cadmium(2+) => ADP + H+ + phosphate + cadmium(2+)  (cytoplasm)
   Genes: PCA1 [YBR295W]
   Note: added after new annotation (PR #142)

105. Sodium transport ATPase 5 (EC 3.6.3.7) (r_4224)
   ATP + H2O + sodium => ADP + H+ + phosphate + sodium  (cytoplasm)
   Genes: ENA5 [YDR038C] or ENA2 [YDR039C] or ENA1 [YDR040C]
   Note: added after new annotation (PR #142)

106. Broad-range acid phosphatase DET1 (EC 3.1.3.-) (Decreased ergosterol transport protein 1) (r_4225)
   ATP + H2O + sterols <=> ADP + H+ + phosphate + sterols  (cytoplasm)
   Genes: DET1 [YDR051C] or YOL075C
   Note: added after new annotation (PR #142)

107. glycerol 2-phosphate(2-) transport (r_4341)
   glycerol 2-phosphate(2-) (s_4063) <=> glycerol 2-phosphate(2-) (s_4062)  (cytoplasm)

108. L-Threonine phosphate transport in via proton symport (r_4343)
   H+ (s_0796) + O-phospho-L-threonine (s_4065) <=> H+ (s_0794) + O-phospho-L-threonine (s_4064)  (cytoplasm)

109. Guanosine transport via proton symport (r_4346)
   H+ (s_0796) + guanosine 2'-monophosphate (s_4067) <=> H+ (s_0794) + guanosine 2'-monophosphate (s_4066)  (cytoplasm)
   Note: added after the Biolog update (PR #149); guanosine 2'-monophosphate_P Source

110. Guanosine transport via proton symport(for 3'-GMP) (r_4348)
   H+ (s_0796) + 3'-GMP (s_4069) <=> H+ (s_0794) + 3'-GMP (s_4068)  (cytoplasm)
   Note: added after the Biolog update (PR #149); 3'-GMP_P Source

111. 2-Phosphoglycolate transport in/out via proton symport (r_4349)
   H+ (s_0796) + 2-phosphoglycolate (s_4070) <=> H+ (s_0794) + 2-phosphoglycolate (s_4071)  (cytoplasm)

112. cysteamine S-phosphate transport via proton symport (r_4352)
   cysteamine S-phosphate (s_4075) <=> cysteamine S-phosphate (s_4072)  (cytoplasm)
   Note: added after the Biolog update (PR #149); cysteamine S-phosphate_P Source

113. 2-aminobutyrate transport (r_4356)
   H+ (s_0796) + 2-aminobutanoate (s_4080) <=> H+ (s_0794) + 2-aminobutanoate (s_4079)  (cytoplasm)
   Note: added after the Biolog update (PR #149); 2-aminobutanoate_N Source

114. Uridine 2'-phosphate transport in via proton symport (r_4358)
   H+ (s_0796) + uridine 2'-phosphate (s_4082) <=> H+ (s_0794) + uridine 2'-phosphate (s_4081)  (cytoplasm)

115. 3'-UMP transport in via proton symport (r_4360)
   H+ (s_0796) + 3'-UMP (s_4084) <=> H+ (s_0794) + 3'-UMP (s_4083)  (cytoplasm)

116. N-phosphocreatine transport (r_4364)
   H+ (s_0796) + N-phosphocreatine (s_4090) <=> H+ (s_0794) + N-phosphocreatine (s_4088)  (cytoplasm)
   Note: added after the Biolog update (PR #149); N-phosphocreatine_P Source

117. creatinine transport (r_4365)
   H+ (s_0796) + creatinine (s_4091) <=> H+ (s_0794) + creatinine (s_4089)  (cytoplasm)
   Note: added after the Biolog update (PR #149); N-phosphocreatine_P Source

118. L-arginine phosphate transport in/out via proton symport (r_4367)
   H+ (s_0796) + N(omega)-phospho-L-arginine (s_4093) <=> H+ (s_0794) + N(omega)-phospho-L-arginine (s_4092)  (cytoplasm)

119. Tripolyphosphate transport in via proton symport (r_4369)
   H+ (s_0796) + triphosphate (s_4099) <=> H+ (s_0794) + triphosphate (s_4098)  (cytoplasm)

120. Cytidine- 2'- Monophosphate transport in via proton symport (r_4371)
   H+ (s_0796) + cytidine 2'-phosphate (s_4101) <=> H+ (s_0794) + cytidine 2'-phosphate (s_4100)  (cytoplasm)

121. 2',3'-Cyclic UMP transport in via proton symport (r_4373)
   H+ (s_0796) + 2',3'-cyclic UMP (s_4103) <=> H+ (s_0794) + 2',3'-cyclic UMP (s_4102)  (cytoplasm)

122. 3-Sulfino-L-alanine transport via proton antiport (r_4375)
   H+ (s_0796) + 3-sulfino-L-alanine (s_4105) <=> H+ (s_0794) + 3-sulfino-L-alanine (s_4104)  (cytoplasm)

123. 3AMP transport via diffusion (extracellular to periplasm) (r_4377)
   3'-AMP (s_4107) <=> 3'-AMP (s_4106)  (cytoplasm)

124. Palatinose transport in via proton symport (r_4379)
   H+ (s_0796) + 6-O-alpha-D-glucopyranosyl-D-fructofuranose (s_4109) <=> H+ (s_0794) + 6-O-alpha-D-glucopyranosyl-D-fructofuranose (s_4108)  (cytoplasm)

125. Acetylcysteine transport via proton symport (r_4381)
   H+ (s_0796) + N-acetyl-L-cysteine (s_4111) <=> H+ (s_0794) + N-acetyl-L-cysteine (s_4110)  (cytoplasm)

126. etrathionate transport via diffusion (r_4383)
   tetrathionate (s_4114) <=> tetrathionate (s_4112)  (cytoplasm)

127. 5-Dehydro-D-gluconate transport via proton symport (r_4385)
   H+ (s_0796) + 5-dehydro-D-gluconate (s_4118) <=> H+ (s_0794) + 5-dehydro-D-gluconate (s_4117)  (cytoplasm)

128. 2',3'-Cyclic CMP transport in via proton symport (r_4389)
   H+ (s_0796) + 2',3'-cyclic CMP (s_4127) <=> H+ (s_0794) + 2',3'-cyclic CMP (s_4126)  (cytoplasm)

129. Methanol diffusion (r_4391)
   methanol (s_4123) => methanol (s_4124)  (cytoplasm)

130. alpha-Methyl-D-glucoside transport via proton symport (r_4392)
   H+ (s_0796) + methyl alpha-D-glucopyranoside (s_4125) <=> H+ (s_0794) + methyl alpha-D-glucopyranoside (s_4122)  (cytoplasm)

131. D-tagatose uptake via diffusion (r_4395)
   D-tagatose (s_4130) <=> D-tagatose (s_4128)  (cytoplasm)
   Genes: HXT15 [YDL245C] or HXT7 [YDR342C] or HXT6 [YDR343C] or HXT3 [YDR345C] or HXT13 [YEL069C] or HXT10 [YFL011W] or HXT4 [YHR092C] or HXT1 [YHR094C] or HXT5 [YHR096C] or HXT8 [YJL214W] or HXT9 [YJL219W] or HXT16 [YJR158W] or HXT2 [YMR011W] or HXT17 [YNR072W] or HXT11 [YOL156W]
   Note: added after the Biolog update (PR #149); D-tagatose_C Source

132. glycerol 1-phosphate transport (r_4405)
   glycerol 1-phosphate (s_4049) <=> glycerol 1-phosphate (s_4048)  (cytoplasm)
   Note: added after the Biolog update (PR #149); glycerol 1-phosphate_P Source

133. D-O-Phosphoserine transport in/out via proton symport (r_4406)
   H+ (s_0796) + O-phosphonatooxy-D-serine(2-) (s_4078) <=> H+ (s_0794) + O-phosphonatooxy-D-serine(2-) (s_4077)  (cytoplasm)

134. L-Cysteate transport via proton symport (r_4419)
   H+ (s_0796) + L-cysteate (s_4139) <=> H+ (s_0794) + L-cysteate (s_4138)  (cytoplasm)

135. 2-Hydroxyethanesulfonate transport via proton symport (r_4421)
   H+ (s_0796) + 2-hydroxyethane-1-sulfonate (s_4116) <=> H+ (s_0794) + 2-hydroxyethane-1-sulfonate (s_4115)  (cytoplasm)

136. 3-Oxalomalate transport via proton symport (r_4422)
   H+ (s_0796) + 3-oxalomalate(3-) (s_4137) <=> H+ (s_0794) + 3-oxalomalate(3-) (s_4136)  (cytoplasm)

137. N-Acetylmethionine transport via proton symport (r_4427)
   H+ (s_0796) + N(alpha)-acetyl-L-methionine (s_4135) <=> H+ (s_0794) + N(alpha)-acetyl-L-methionine (s_4134)  (cytoplasm)

138. Phosphotyrosine transport via proton symport (r_4428)
   H+ (s_0796) + O(4)-phospho-L-tyrosine (s_4097) <=> H+ (s_0794) + O(4)-phospho-L-tyrosine (s_4096)  (cytoplasm)

139. thymidine 3-monophosphate transport (r_4433)
   thymidine 3'-monophosphate (s_4045) <=> thymidine 3'-monophosphate (s_4044)  (cytoplasm)
   Note: added after the Biolog update (PR #149); thymidine 3'-monophosphate_P Source

140. thymidine 5-monophosphate transport (r_4434)
   thymidine 5'-monophosphate (s_4047) <=> thymidine 5'-monophosphate (s_4046)  (cytoplasm)
   Note: added after the Biolog update (PR #149); thymidine 5'-monophosphate_P Source

141. 23cGMP transport via diffusion (extracellular to periplasm) (r_4443)
   2',3'-cyclic GMP (s_4095) <=> 2',3'-cyclic GMP (s_4094)  (cytoplasm)

142. D-Glycerate 2-phosphate transport in/out via proton symport (r_4444)
   H+ (s_0796) + 2-phospho-D-glyceric acid (s_4141) <=> 2-phospho-D-glyceric acid (s_0188) + H+ (s_0794)  (cytoplasm)

143. 3-Phospho-D-glycerate transport in/out via proton symport (r_4445)
   H+ (s_0796) + 3-phosphonato-D-glycerate(3-) (s_4142) <=> 3-phosphonato-D-glycerate(3-) (s_0260) + H+ (s_0794)  (cytoplasm)

144. D-glucose 1-phosphate transport via diffusion (r_4446)
   D-glucose 1-phosphate (s_4145) <=> D-glucose 1-phosphate (s_0567)  (cytoplasm)

145. carbamoyl phosphate nuclear transport via diffusion (r_4447)
   carbamoyl phosphate (s_4146) <=> carbamoyl phosphate (s_0455)  (cytoplasm)

146. O-Phospho-L-serine transport in via proton symport (r_4450)
   H+ (s_0796) + 3-phospho-serine (s_4147) <=> 3-phospho-serine (s_0259) + H+ (s_0794)  (cytoplasm)

147. GMP transport via proton symport (r_4451)
   H+ (s_0796) + GMP (s_4148) <=> GMP (s_0782) + H+ (s_0794)  (cytoplasm)

148. myo-inositol phosphate transport via diffusion (extracellular to periplasm) (r_4452)
   myo-inositol hexakisphosphate (s_4149) <=> myo-inositol hexakisphosphate (s_1158)  (cytoplasm)

149. D-glucose 6-phosphate transport (r_4453)
   D-glucose 6-phosphate (s_4150) <=> D-glucose 6-phosphate (s_0568)  (cytoplasm)

150. UMP transport (r_4454)
   UMP (s_4151) <=> UMP (s_1545)  (cytoplasm)

151. Phosphoenolpyruvate transport in via proton symport (r_4455)
   H+ (s_0796) + phosphoenolpyruvate (s_4152) <=> H+ (s_0794) + phosphoenolpyruvate (s_1360)  (cytoplasm)

152. Mannose 6-phosphate transport via diffusion (extracellular to periplasm) (r_4456)
   D-mannose 6-phosphate (s_4153) <=> D-mannose 6-phosphate (s_0574)  (cytoplasm)

153. 6-Phospho-D-gluconate transport in/out via proton symport (r_4458)
   H+ (s_0796) + 6-phospho-D-gluconate (s_4155) <=> 6-phospho-D-gluconate (s_0340) + H+ (s_0794)  (cytoplasm)

154. MAN1P transport in/out via proton symport (r_4459)
   H+ (s_0796) + D-mannose 1-phosphate (s_4156) <=> D-mannose 1-phosphate (s_0573) + H+ (s_0794)  (cytoplasm)

155. Pyrophosphate transport in via proton symport (r_4460)
   2 H+ (s_0796) + diphosphate (s_4157) <=> diphosphate (s_0633) + 2 H+ (s_0794)  (cytoplasm)

156. Choline phosphate intracellular transport (r_4461)
   choline phosphate (s_4158) <=> choline phosphate (s_0514)  (cytoplasm)
   Note: added after the Biolog update (PR #149); choline phosphate_P Source

157. thiosulfate transport (r_4462)
   thiosulfate (s_4159) <=> thiosulfate (s_4113)  (cytoplasm)

158. AMP transport in/out via proton symport (r_4463)
   H+ (s_0796) + AMP (s_4160) <=> AMP (s_0423) + H+ (s_0794)  (cytoplasm)

159. 23cAMP transport via diffusion (extracellular to periplasm) (r_4464)
   2',3'-cyclic AMP (s_4161) <=> 2',3'-cyclic AMP (s_0131)  (cytoplasm)

160. Adenosine- 2'-Monophosphate transport in via proton symport (r_4465)
   H+ (s_0796) + adenosine 2'-phosphate (s_4162) <=> adenosine 2'-phosphate (s_0389) + H+ (s_0794)  (cytoplasm)

161. CMP transport in/out via proton symport (r_4466)
   H+ (s_0796) + CMP (s_4163) <=> CMP (s_0526) + H+ (s_0794)  (cytoplasm)

162. D-glucosamine transport via diffusion (extracellular to periplasm) (r_4467)
   D-Glucosamine (s_4164) <=> D-Glucosamine (s_3953)  (cytoplasm)

163. Dihydroxyacetone transport via facilitated diffusion (r_4470)
   glycerone (s_4167) <=> glycerone (s_0771)  (cytoplasm)

164. N-acetyl-L-glutamate transport (r_4475)
   N-acetyl-L-glutamate (s_4172) <=> N-acetyl-L-glutamate (s_4173)  (cytoplasm)
   Note: added after the Biolog update (PR #149); N-acetyl-L-glutamate_N Source

165. Lipoamide transport via proton symport (r_4477)
   H+ (s_0796) + lipoamide (s_4174) <=> H+ (s_0794) + lipoamide (s_4175)  (cytoplasm)

166. L-methionine S-oxide transport via diffusion (extracellular) (r_4478)
   L-Methionine S-oxide (s_4176) <=> L-Methionine S-oxide (s_3837)  (cytoplasm)

167. Cysteamine transport via proton antiport (r_4480)
   H+ (s_0796) + cysteamine (s_4074) <=> H+ (s_0794) + cysteamine (s_4073)  (cytoplasm)

168. Ca(2+) transport (r_4587)
   H+ (s_0796) + Ca(2+) (s_4199) <=> H+ (s_0794) + Ca(2+) (s_3880)  (cytoplasm)
   Genes: SMF1 [YOL122C]
   Note: added for BiomassUpdate (PR #174)

169. chloride transport (r_4588)
   chloride (s_4200) <=> chloride (s_3778)  (cytoplasm)
   Genes: BOR1 [YNL275W]
   Note: added for BiomassUpdate (PR #174)

170. Cu2(+) transport (r_4589)
   H+ (s_0796) + Cu2(+) (s_4201) <=> H+ (s_0794) + Cu2(+) (s_4019)  (cytoplasm)
   Genes: SMF1 [YOL122C]
   Note: added for BiomassUpdate (PR #174)

171. Mn(2+) transport (r_4590)
   H+ (s_0796) + Mn(2+) (s_4202) <=> H+ (s_0794) + Mn(2+) (s_3801)  (cytoplasm)
   Genes: ALR1 [YOL130W]
   Note: added for BiomassUpdate (PR #174)

172. Zn(2+) transport (r_4591)
   H+ (s_0796) + Zn(2+) (s_4203) <=> H+ (s_0794) + Zn(2+) (s_3822)  (cytoplasm)
   Genes: ZRT1 [YGL255W] or ZRT2 [YLR130C]
   Note: added for BiomassUpdate (PR #174)

173. Mg(2+) transport (r_4592)
   H+ (s_0796) + Mg(2+) (s_4204) <=> H+ (s_0794) + Mg(2+) (s_4013)  (cytoplasm)
   Genes: HIP1 [YGR191W] or ALR1 [YOL130W]
   Note: added for BiomassUpdate (PR #174)

174. ethyl hexanoate transport (r_4639)
   ethyl hexanoate (s_4221) <=> ethyl hexanoate (s_4226)  (cytoplasm)
   Note: added for FA ester pathways (PR #190)

175. ethyl octanoate transport (r_4640)
   ethyl octanoate (s_4222) <=> ethyl octanoate (s_4227)  (cytoplasm)
   Note: added for FA ester pathways (PR #190)

176. ethyl butanoate transport (r_4641)
   ethyl butanoate (s_4223) <=> ethyl butanoate (s_4228)  (cytoplasm)
   Note: added for FA ester pathways (PR #190)

177. hexyl acetate transport (r_4642)
   hexyl acetate (s_4224) => hexyl acetate (s_4229)  (cytoplasm)
   Note: added for FA ester pathways (PR #190)

178. ethyl decanoate transport (r_4643)
   ethyl decanoate (s_4225) => ethyl decanoate (s_4230)  (cytoplasm)
   Note: added for FA ester pathways (PR #190)

179. propanal transport, cytosol (r_4656)
   propanal (s_4232) <=> propanal (s_4236)  (cytoplasm)
   Note: added for FA ester pathways (PR #190)

180. 1-propyl alcohol transport, cytosol (r_4657)
   propanol (s_4233) <=> propanol (s_4237)  (cytoplasm)
   Note: added for FA ester pathways (PR #190)

181. methional transport, cytosol (r_4665)
   methional (s_4238) <=> methional (s_4242)  (cytoplasm)
   Note: added for FA ester pathways (PR #190)

182. methionol transport, cytosol (r_4666)
   methionol (s_4239) <=> methionol (s_4243)  (cytoplasm)
   Note: added for FA ester pathways (PR #190)

183. (4-hydroxyphenyl)acetaldehyde transport, cytosol (r_4674)
   (4-hydroxyphenyl)acetaldehyde (s_4244) <=> (4-hydroxyphenyl)acetaldehyde (s_4248)  (cytoplasm)
   Note: added for FA ester pathways (PR #190)

184. tyrosol transport, cytosol (r_4675)
   tyrosol (s_4245) <=> tyrosol (s_4249)  (cytoplasm)
   Note: added for FA ester pathways (PR #190)

185. tyrosyl acetate transport (r_4688)
   tyrosyl acetate (s_4254) => tyrosyl acetate (s_4255)  (cytoplasm)
   Note: added for FA ester pathways (PR #190)

186. methionyl acetate transport (r_4691)
   methionyl acetate (s_4256) => methionyl acetate (s_4257)  (cytoplasm)
   Note: added for FA ester pathways (PR #190)

187. propyl acetate transport (r_4694)
   propyl acetate (s_4258) => propyl acetate (s_4259)  (cytoplasm)
   Note: added for FA ester pathways (PR #190)

188. ethyl-(2S)-lactate transport (r_4726)
   ethyl (2S)-lactate (s_4271) <=> ethyl (2S)-lactate (s_4270)  (cytoplasm)
   Note: Volatile esters and polyphosphate curation (PR #337)

189. ethyl-(2R)-lactate transport (r_4728)
   ethyl (2R)-lactate (s_4273) <=> ethyl (2R)-lactate (s_4272)  (cytoplasm)
   Note: Volatile esters and polyphosphate curation (PR #337)

190. diethyl-succinate transport (r_4730)
   diethyl succinate (s_4274) <=> diethyl succinate (s_4275)  (cytoplasm)
   Note: Volatile esters and polyphosphate curation (PR #337)

191. monoethyl-succinate transport (r_4732)
   monoethyl succinate (s_4276) <=> monoethyl succinate (s_4277)  (cytoplasm)
   Note: Volatile esters and polyphosphate curation (PR #337)

192. ethyl-benzoate transport (r_4734)
   ethyl benzoate (s_4278) <=> ethyl benzoate (s_4279)  (cytoplasm)
   Note: Volatile esters and polyphosphate curation (PR #337)

193. ethyl-pyruvate transport (r_4736)
   ethyl pyruvate (s_4280) <=> ethyl pyruvate (s_4281)  (cytoplasm)
   Note: Volatile esters and polyphosphate curation (PR #337)

194. benzyl-acetate transport (r_4738)
   benzyl acetate (s_4288) <=> benzyl acetate (s_4289)  (cytoplasm)
   Note: Volatile esters and polyphosphate curation (PR #337)

195. ethyl-isobutyrate transport (r_4740)
   ethyl isobutyrate (s_4286) <=> ethyl isobutyrate (s_4287)  (cytoplasm)
   Note: Volatile esters and polyphosphate curation (PR #337)

196. ethyl-2-methylbutyrate transport (r_4742)
   ethyl 2-methylbutyrate (s_4283) <=> ethyl 2-methylbutyrate (s_4284)  (cytoplasm)
   Note: Volatile esters and polyphosphate curation (PR #337)

197. choline transport (r_1125)
   choline (s_0513) + H+ (s_0796) => choline (s_0512) + H+ (s_0794)  (cytoplasm)
   Genes: HNM1 [YGL077C]

198. Protein PNS1 (pH nine-sensitive protein 1) (r_4332)
   choline (s_0512) <=> choline (s_0513)  (cytoplasm)
   Genes: PNS1 [YOR161C]
   Note: added after new annotation (PR #142)

Genes: PMP1, PMP2, PMA1, PMA2, YND1, UGA4, PUT4, ATO3, MEP1, MEP2, MEP3, HNM1, HXT15, HXT7, HXT6, HXT3, HXT13, HXT10, HXT4, HXT1, HXT5, HXT8, HXT9, HXT16, HXT2, HXT17, HXT11, MPH2, STL1, MPH3, GAL2, CIN10, GUP1, GUP2, AGP1, GAP1, TAT2, DIP5, ITR1, ITR2, FET4, FET3, CAN1, ALP1, GNP1, AGP3, AGP2, BAP2, TAT1, BAP3, LYP1, MUP1, MUP3, TMS1, MAL31, MAL11, TNA1, PHO89, PHO87, PHO90, PHO84, PHO91, NHX1, TRK1, TPO1, TPO4, SAM3, NHA1, DUR3, TPO2, TPO3, SUL1, SUL2, FUR4, FUI1, AQY2, AQY1, PCA1, ENA5, ENA2, ENA1, DET1, YOL075C, PNS1, SMF1, BOR1, ALR1, ZRT1, ZRT2, HIP1